One subsystem of iJN1463_naringenin_corrected (SBGlab/introduccion_a_FLYCOP), a genome-scale metabolic model of Pseudomonas putida KT2440: 7 reactions and 8 genes.
The model file names no subsystems; reactions are grouped by the subsystem or pathway that their identifiers have in BiGG, VMH, KEGG or MetaCyc, so a group may be only a fragment of its pathway.

reaction | equation | compartment | EC | gene rule | PMID
Isocitrate lyase | Isocitrate → Glyoxylate + Succinate | cytosol | 4.1.3.1 | PP_4116 | -
Malate synthase | Acetyl-CoA + Glyoxylate + H2O → CoA + H+ + L-Malate | cytosol | 2.3.3.9 | PP_0356 | -
Malic enzyme (NADP) | L-Malate + NADP+ → CO2 + NADPH + Pyruvate | cytosol | 1.1.1.40 | PP_5085 | -
Inorganic diphosphatase | H2O + Diphosphate → H+ + 2 Phosphate | cytosol | 3.6.1.1 | PP_0538 or PP_1620 or PP_5216 | -
Inorganic triphosphatase | H2O + Inorganic triphosphate → H+ + Phosphate + Diphosphate | cytosol | 3.6.1.25 | PP_5216 | -
Phosphoenolpyruvate carboxylase | CO2 + H2O + Phosphoenolpyruvate → H+ + Oxaloacetate + Phosphate | cytosol | 4.1.1.31 | PP_1505 | -
Phosphoenolpyruvate carboxykinase | ATP + Oxaloacetate → ADP + CO2 + Phosphoenolpyruvate | cytosol | 4.1.1.49 | PP_0253 | -

Subsystem: Anaplerotic Reactions